Sulfur cycle - Campylobacter armoricus
KEGG pathway carm01320
Organism: Campylobacter armoricus (Prokaryotes > Bacteria > Campylobacterota > Campylobacter)
Derived from the reference map by orthology, which does not show that the pathway is active here.
Class: Pathway map

Sulfur is one of the six most common chemical elements CHNOPS that constitute living organisms. This map shows a biogeochemical cycle of sulfur compounds and how different microorganisms are responsible for chemical transformations under different environments including atmospheric, hydrospheric and lithospheric environments. Details of chemical reactions and responsible enzymes are shown in map00920 for Sulfur metabolism. Here chemical transformations are represented by KEGG modules, including sulfur reduction from elemental sulfur to hydrogen sulfide by sulfur-reducing bacteria and archaea, sulfide oxidation from hydrogen sulfide to elemental sulfur by sulfur-oxidizing phototrophs, sulfur oxidataion from thiosulfate to sulfate by sulfur-oxidizing chemotrophs, dissimilatory sulfate reduction by sulfate-reducing bacteria and archaea, and assimilatory sulfate reduction by both prokaryotes and eukaryotes excluding animals.

Reactions:
* Sulfate => Adenylyl sulfate. ATP + Sulfate <=> Diphosphate + Adenylyl sulfate (R00529, EC 2.7.7.4). Catalysed by sulfate adenylyltransferase subunit 1: cysN (CARM_0285); sulfate adenylyltransferase subunit 2: cysD (CARM_0284); sulfate adenylyltransferase: sat (CARM_0216).
* Adenylyl sulfate => 3'-Phosphoadenylyl sulfate. ATP + Adenylyl sulfate <=> ADP + 3'-Phosphoadenylyl sulfate (R00509, EC 2.7.1.25). Catalysed by adenylylsulfate kinase: CARM_0287.
* Hydrogen sulfide => L-Cysteine. O-Acetyl-L-serine + Hydrogen sulfide <=> L-Cysteine + Acetate (R00897, EC 2.5.1.47). Catalysed by cysteine synthase: cysK (CARM_1251).

Modules complete in this genome:
* Cysteine biosynthesis, serine => cysteine (M00021)
